One subsystem of 1127699.140 (emmamglass/ProbioticsAndWomensHealth), a genome-scale metabolic model of Hoylesella saccharolytica F0055: 8 reactions and 6 genes.
The model file names no subsystems; reactions are grouped by the subsystem or pathway that their identifiers have in BiGG, VMH, KEGG or MetaCyc, so a group may be only a fragment of its pathway.
The model names genes by KEGG entries, such as pru:PRU_1018. These are probably homologs, not this organism's own genes.

- 4-(Phosphonooxy)-threonine + H2O -> 4-Hydroxy-L-threonine + Phosphate in the cytosol. O-Phospho-4-hydroxy-L-threonine phospho-lyase (adding water) (EC 4.2.3.1), encoded by pru:PRU_1018.
- NAD + 4-(Phosphonooxy)-threonine <-> 2-Amino-3-oxo-4-phosphonooxybutyrate + NADH + H+ in the cytosol. NAD-dependent threonine 4-phosphate dehydrogenase (EC 1.1.1.262), encoded by rhj:HZY79_12550 or pdt:Prede_0874.
- H+ + 2-Amino-3-oxo-4-phosphonooxybutyrate -> 3-Amino-2-oxopropyl phosphate + CO2 in the cytosol. rxn05116, encoded by rhj:HZY79_12550 or pdt:Prede_0874.
- 3-Amino-2-oxopropyl phosphate + 1-deoxy-D-xylulose5-phosphate -> Pyridoxine phosphate + 2 H2O + Phosphate + H+ in the cytosol. pyridoxine 5'-phosphate synthase (EC 2.6.99.2), encoded by tav:G4V39_10210.
- Pyridoxol + ATP <-> ADP + H+ + Pyridoxine phosphate in the cytosol. 2.7.1.35 (Plastidal) (EC 2.7.1.-), encoded by pdt:Prede_1219.
- 4-(Phosphonooxy)-threonine + 2-Oxoglutarate <-> 2-Oxo-3-hydroxy-4-phosphobutanoate + L-Glutamate in the cytosol. O-Phospho-4-hydroxy-L-threonine:2-oxoglutarate aminotransferase (EC 2.6.1.52), encoded by pru:PRU_1038.
- Pyridoxal + ATP <-> Pyridoxal phosphate + ADP + H+ in the cytosol. Rxnbwi-11.D (EC 2.7.1.35), encoded by pdt:Prede_1219.
- PM + ATP <-> Pyridoxamine phosphate + ADP + H+ in the cytosol. 2.7.1.35 (Plastidal), encoded by pdt:Prede_1219.

Subsystem: Vitamin B6 metabolism